One subsystem of Path2Models BMID000000141499, a genome-scale metabolic model of Mannheimia succiniciproducens (strain MBEL55E): 3 reactions and 6 genes.
The model assigns no subsystems; reactions are grouped by the KEGG pathway of their KEGG reaction, so a group may be only a fragment of its pathway. Arrows are two-way because the pipeline did not curate directions.

1. 5,10-Methylenetetrahydrofolate:glycine hydroxymethyltransferase, EC 2.1.2.1
   (6R)-5,10-methylenetetrahydrofolate + H2O + glycine <-> L-serine + (6S)-5,6,7,8-tetrahydrofolate  (intracellular)
   Genes: MS1295 or MetaCyc_GHGM_1336_MONOMER

2. L-aspartate:ammonia ligase (AMP-forming), EC 6.3.1.1, 6.3.5.4
   H(+) + diphosphate(3-) + AMP + L-asparagine zwitterion <-> NH4(+) + ATP + L-aspartate(1-)  (intracellular)
   Genes: MS0036 or MS2050 or MetaCyc_GHGM_38_MONOMER

3. L-Asparagine amidohydrolase, EC 3.5.1.1, 3.5.1.38, 3.5.5.4
   NH4(+) + L-aspartate(1-) <-> L-asparagine zwitterion + H2O  (intracellular)
   Genes: MS2050 or MS0036 or MetaCyc_GHGM_2106_MONOMER

Genes: MS0036, MS2050, MetaCyc_GHGM_38_MONOMER, MetaCyc_GHGM_2106_MONOMER, MS1295, MetaCyc_GHGM_1336_MONOMER

Subsystem: Cyanoamino acid metabolism